Organism: Saccharomyces cerevisiae
Category: Metabolic

Summary
The biosynthesis of cardiolipin (CL) begins in the endoplasmic reticulum. Glycerone phosphate interacts with an NADPH resulting in the release of NADP and glycerol 3-phosphate. Glycerol 3-phosphate reacts with glycerol-3-phosphate O-acyltransferase resulting in the release of 1-acyl-sn-glycerol 3-phosphate (lysophosphatidic acid or LysoPA). The resulting compound reacts with an acyl-CoA via lysophosphatidate acyltransferase, resulting in the release of a phosphatidic acid (PA or 1,2-diacyl-sn-glycerol 3-phosphate). Phosphatidic acid is transported to the mitochondrial outer membrane. Once in, it gets transported into the mitochondrial inner membrane. The phosphatidic acid reacts with cytidine triphosphate through a phosphatidate cytidyltransferase resulting in the release of a CDP-diacylglycerol (CDP-DG). The resulting compound reacts with a glycerol 3-phosphate through a CDP-diacylglycerol-glycerol-3-phosphate 3-phosphatidyltransferase resulting in the release of cytidine monophosphate and phosphatidylglycerophosphate (PGP). PGP reacts with phosphatidylglycerophosphatase GEP4 resulting in the release of phosphatidylglycerol (PG). PG reacts with a CDP-DG through a cardiolipin synthase resulting in the release of CL and cytidine monophosphate. Cardiolipin remodelling begins with the removal of an acyl chain to form 1-monolysocardiolipin (1-MLCL) via the lipase Cld1p. This is followed by the enzyme Taz1p transferring an acyl chain from a phospholipid (e.g. phosphatidylcholine) to reform cardiolipin.

Reactions
1. Hydrogen Ion + Glycerone phosphate + NADPH => NADP + Glycerol 3-phosphate
2. (2E)-Hexadecenoyl-CoA + Glycerol 3-phosphate => Coenzyme A + 1-palmitoylglycerol 3-phosphate; catalyst: Glycerol-3-phosphate O-acyltransferase (GPT2, SCT1)
3. Palmityl-CoA + 1-palmitoylglycerol 3-phosphate => Coenzyme A + PA(14:1(9Z)/16:0); catalyst: oleoyl-CoA: lysophosphatidate acyltransferase (LOA1, ALE1, TGL4, SLC1, TGL5)
4. Transport: PA(14:1(9Z)/16:0) [Mitochondrial Outer Membrane] => PA(14:1(9Z)/16:0) [Inner Membrane]; transporter: Ups1/Mdm35p heterodimer (UPS1, MDM35)
5. Transport: PA(14:1(9Z)/16:0) [Endoplasmic Reticulum] => PA(14:1(9Z)/16:0) [Mitochondrial Outer Membrane]; transporter: ERMES COMPLEX (MMM1, MDM12, MDM10, MDM34)
6. Cytidine triphosphate + Hydrogen Ion + PA(14:1(9Z)/16:0) => Pyrophosphate + CDP-DG(14:1(9Z)/16:0); catalyst: Phosphatidate cytidylyltransferase (CDS1, TAM41); EC 2.7.7.41
7. CDP-DG(14:1(9Z)/16:0) + Glycerol 3-phosphate => Cytidine monophosphate + PGP(14:1(9Z)/16:0) + Hydrogen Ion; catalyst: CDP-diacylglycerol--glycerol-3-phosphate 3-phosphatidyltransferase (PGS1); EC 2.7.8.5
8. Water + PGP(14:1(9Z)/16:0) => PG(14:1(9Z)/16:0) + Phosphate; catalyst: Phosphatidylglycerophosphatase GEP4, mitochondrial (GEP4); EC 3.1.3.27
9. PG(14:1(9Z)/16:0) + CDP-DG(18:0/20:0) => Cytidine monophosphate + CL(14:1(9Z)/16:0/18:0/20:0) + Hydrogen Ion; catalyst: Cardiolipin synthase (CMP-forming) (CRD1); EC 2.7.8.41
10. CL(14:1(9Z)/16:0/18:0/20:0) => CL(14:1(9Z)/16:0/18:0/20:0) (the change is not specified)
11. CL(14:1(9Z)/16:0/18:0/20:0) => 1-MLCL(0:0/16:0/18:0/20:0); catalyst: lipase Cldp1 (CENPK1137D_3078)
12. 1-MLCL(0:0/16:0/18:0/20:0) => 2-MLCL(16:0/18:0/20:0/0:0)
13. 2-MLCL(16:0/18:0/20:0/0:0) => 2-MLCL(16:0/18:0/20:0/0:0) (the change is not specified)
14. 2-MLCL(16:0/18:0/20:0/0:0) => CL(14:1(9Z)/16:0/18:0/20:0); catalyst: transacylase Taz1p (CENPK1137D_1833)

Proteins
Glycerol-3-phosphate O-acyltransferase 2 (GPT2, P36148); Glycerol-3-phosphate O-acyltransferase 1 (SCT1, P32784); acyl-CoA:lyso-phospholipid acyltransferase (ALE1, Q08548); Probable 1-acyl-sn-glycerol-3-phosphate acyltransferase (SLC1, P33333); Lipase 4 (TGL4, P36165); Lysophosphatidic acid:oleoyl-CoA acyltransferase 1 (LOA1, Q06508); Lipase 5 (TGL5, Q12043); CDP-diacylglycerol--glycerol-3-phosphate 3-phosphatidyltransferase (PGS1, P25578); Phosphatidate cytidylyltransferase, mitochondrial (TAM41, P53230); Phosphatidylglycerophosphatase GEP4, mitochondrial (GEP4, P38812); Protein UPS1, mitochondrial (UPS1, Q05776); Mitochondrial distribution and morphology protein 34 (MDM34, P53083); Phosphatidate cytidylyltransferase (CDS1, P38221); Mitochondrial distribution and morphology protein 35 (MDM35, O60200); Maintenance of mitochondrial morphology protein 1 (MMM1, P41800); Mitochondrial distribution and morphology protein 10 (MDM10, P18409); Mitochondrial distribution and morphology protein 12 (MDM12, Q92328); Cardiolipin synthase (CMP-forming) (CRD1, Q07560); lipase Cldp1 (CENPK1137D_3078, N1P9W4); transacylase Taz1p (CENPK1137D_1833, N1NWI7)

Metabolites
(2E)-Hexadecenoyl-CoA; 1-MLCL(0:0/16:0/18:0/20:0); 1-palmitoylglycerol 3-phosphate; 2-MLCL(16:0/18:0/20:0/0:0); CDP-DG(14:1(9Z)/16:0); CDP-DG(18:0/20:0); CL(14:1(9Z)/16:0/18:0/20:0); Coenzyme A; Cytidine monophosphate; Cytidine triphosphate; Glycerol 3-phosphate; Glycerone phosphate; Hydrogen Ion; NADP; NADPH; PA(14:1(9Z)/16:0); PG(14:1(9Z)/16:0); PGP(14:1(9Z)/16:0); Palmityl-CoA; Phosphate; Pyrophosphate; Water

Pathway: Cardiolipin Biosynthesis CL(14:1(9Z)/16:0/18:0/20:0) (SMP0010186, PW011044)